Citrate cycle (TCA cycle) in Enterococcus faecium (strain Aus0004)
Subsystem of Path2Models BMID000000141712, a genome-scale metabolic model of Enterococcus faecium (strain Aus0004). It holds 14 reactions and 10 genes.
The model assigns no subsystems; reactions are grouped by the KEGG pathway of their KEGG reaction, so a group may be only a fragment of its pathway. Arrows are two-way because the pipeline did not curate directions.

1. Succinate:ubiquinone oxidoreductase (MNXR35686_i), EC 1.3.5.1
   succinate(2-) + Ubiquinone <-> Ubiquinol + fumarate(2-)  (intracellular)
   Genes: EFAU004_00664
   KEGG R02164

2. pyruvate:thiamin diphosphate acetaldehydetransferase (decarboxylating) (MNXR59103_i), EC 1.2.4.1, 2.2.1.6, 4.1.1.1
   H(+) + H(+) + pyruvate + Thiamine diphosphate <-> CO(2) + 2-Hydroxyethyl-ThPP  (intracellular)
   Genes: EFAU004_01093 or EFAU004_01094 or EFAU004_01802 or EFAU004_01091 or EFAU004_01092
   KEGG R00014

3. R03270 (MNXR59470_i), EC 1.2.4.1
   H(+) + [Dihydrolipoyllysine-residue acetyltransferase] S-acetyldihydrolipoyllysine + Thiamine diphosphate <-> 2-Hydroxyethyl-ThPP + Enzyme N6-(lipoyl)lysine  (intracellular)
   Genes: EFAU004_01093 or EFAU004_01094 or EFAU004_01091 or EFAU004_01092
   KEGG R03270

4. enzyme N6-(dihydrolipoyl)lysine:NAD+ oxidoreductase (MNXR60456_i), EC 1.8.1.4
   H(+) + NADH(2-) + Enzyme N6-(lipoyl)lysine <-> dihydrolipoylprotein + NAD(+)  (intracellular)
   Genes: EFAU004_01091 or EFAU004_01092 or EFAU004_01093 or EFAU004_01094
   KEGG R07618

5. acetyl-CoA:enzyme N6-(dihydrolipoyl)lysine S-acetyltransferase (MNXR15075_i), EC 2.3.1.12
   dihydrolipoylprotein + acetyl-CoA(4-) <-> CoA + [Dihydrolipoyllysine-residue acetyltransferase] S-acetyldihydrolipoyllysine  (intracellular)
   Genes: EFAU004_01092 or EFAU004_01091 or EFAU004_01093 or EFAU004_01094
   KEGG R02569

6. succinyl-CoA:enzyme N6-(dihydrolipoyl)lysine S-succinyltransferase (MNXR15076_i), EC 2.3.1.61
   dihydrolipoylprotein + succinyl-CoA(5-) <-> CoA + [Dihydrolipoyllysine-residue succinyltransferase] S-succinyldihydrolipoyllysine  (intracellular)
   Genes: EFAU004_01091
   KEGG R02570

7. R03316 (MNXR59473_i), EC 1.2.4.2
   [Dihydrolipoyllysine-residue succinyltransferase] S-succinyldihydrolipoyllysine + Thiamine diphosphate <-> 3-Carboxy-1-hydroxypropyl-ThPP + Enzyme N6-(lipoyl)lysine  (intracellular)
   Genes: EFAU004_01091
   KEGG R03316

8. R00621 (MNXR59171_i), EC 1.2.4.2
   2 H(+) + 2-oxoglutarate + Thiamine diphosphate <-> CO(2) + 3-Carboxy-1-hydroxypropyl-ThPP  (intracellular)
   Genes: EFAU004_01091
   KEGG R00621

9. ATP:oxaloacetate carboxy-lyase (transphosphorylating;phosphoenolpyruvate-forming) (MNXR4383_i), EC 4.1.1.49
   CO(2) + ADP + phosphoenolpyruvate <-> ATP + oxaloacetate  (intracellular)
   Genes: EFAU004_00495
   KEGG R00341

10. Pyruvate:carbon-dioxide ligase (ADP-forming) (MNXR4112_i), EC 6.4.1.1
   pyruvate + ATP + bicarbonate <-> H(+) + oxaloacetate + ADP + phosphate  (intracellular)
   Genes: EFAU004_01084
   KEGG R00344

11. GTP:oxaloacetate carboxy-lyase (adding GTP;phosphoenolpyruvate-forming) (MNXR55831_i), EC 4.1.1.32
   H(+) + oxaloacetate + GTP <-> CO(2) + GDP(2-) + phosphoenolpyruvate  (intracellular)
   Genes: EFAU004_00495
   KEGG R00431

12. pyruvate:ferredoxin 2-oxidoreductase (CoA-acetylating) (MNXR56605_i), EC 1.2.7.-, 1.2.7.1
   H(+) + CO(2) + reduced ferredoxin + acetyl-CoA(4-) <-> CoA + oxidized ferredoxin + pyruvate  (intracellular)
   Genes: EFAU004_01091 or EFAU004_01092 or EFAU004_01093 or EFAU004_01094 or EFAU004_01169 or EFAU004_01675
   KEGG R01196

13. 2-oxoglutarate:ferredoxin oxidoreductase (decarboxylating) (MNXR3972_i), EC 1.2.7.3
   2 H(+) + CO(2) + 2 reduced ferredoxin + succinyl-CoA(5-) <-> CoA + 2 oxidized ferredoxin + 2-oxoglutarate  (intracellular)
   Genes: EFAU004_01091
   KEGG R01197

14. ITP:oxaloacetate carboxy-lyase (adding ITP; phosphoenolpyruvate-forming) (MNXR57656_i), EC 4.1.1.32, 4.1.1.49
   H(+) + CO(2) + phosphoenolpyruvate + IDP <-> ITP(3-) + oxaloacetate  (intracellular)
   Genes: EFAU004_00495
   KEGG R00726